Pyrimidine synthesis in Kluyvera cryocrescens L2
Subsystem of AGORA2 Kluyvera cryocrescens L2, a genome-scale metabolic model of Kluyvera cryocrescens L2, version 2.01. It holds 23 reactions and 20 genes.
Reactions are grouped by the subsystem they have in other AGORA2 strains.

- 2 ATP + L-glutamine + H2O + Bicarbonate => 2 ADP + Carbamoyl phosphate + L-glutamate + 2 H+ + phosphate in the cytoplasm. Carbamoyl-Phosphate Synthase (Glutamine-Hydrolysing) (EC 6.3.5.5), encoded by KP80_RS08130 and KP80_RS08125.
- L-aspartate + Carbamoyl phosphate => N-Carbamoyl-L-aspartate + H+ + phosphate in the cytoplasm. aspartate carbamoyltransferase (EC 2.1.3.2), encoded by KP80_RS04605 or KP80_RS04610.
- (S)-dihydroorotate + H2O <=> N-Carbamoyl-L-aspartate + H+ in the cytoplasm. Dihydroorotase (EC 3.5.2.3), encoded by KP80_RS20865.
- ATP + L-glutamine + H2O + UTP => ADP + CTP + L-glutamate + 2 H+ + phosphate in the cytoplasm. CTP Synthase (Glutamine) (EC 6.3.4.2), encoded by KP80_RS01155 or KP80_RS03145.
- (S)-dihydroorotate + Ubiquinone-8 => Orotate + Ubiquinol-8 in the cytoplasm. dihydoorotic acid dehydrogenase (quinone8) (EC 1.3.5.2), encoded by KP80_RS12915.
- Orotate + 5-Phospho-alpha-D-ribose 1-diphosphate => Orotidine 5-phosphate + Diphosphate in the cytoplasm. Orotidine-5-phosphate pyrophosphate phosphoribosyltransferase (EC 2.4.2.10), encoded by KP80_RS06225.
- H+ + Orotidine 5-phosphate => CO2 + UMP in the cytoplasm. Orotidine-5-Phosphate Decarboxylase (EC 4.1.1.23), encoded by KP80_RS00685.
- (S)-dihydroorotate + Menaquinone 8 => Menaquinol 8 + Orotate in the cytoplasm. dihydroorotic acid (menaquinone-8) (EC 1.3.5.2), encoded by KP80_RS12915.
- ATP + Uridine => ADP + H+ + UMP in the cytoplasm. Uridine Kinase (ATP:Uridine) (EC 2.7.1.213, 2.7.1.48), encoded by KP80_RS19155.
- Cytidine + dCTP => CMP + dCDP + H+ in the cytoplasm. cytidine kinase (dCTP:Cytidine) (EC 2.7.1.48), encoded by KP80_RS19155.
- Cytidine + dUTP => CMP + dUDP + H+ in the cytoplasm. cytidine kinase (dUTP:Cytidine) (EC 2.7.1.48), encoded by KP80_RS19155.
- Cytidine + dATP => CMP + dADP + H+ in the cytoplasm. cytidine kinase (dATP:Cytidine) (EC 2.7.1.48), encoded by KP80_RS19155.
- Cytidine + dGTP => CMP + dGDP + H+ in the cytoplasm. cytidine kinase (dGTP:Cytidine) (EC 2.7.1.48), encoded by KP80_RS19155.
- Cytidine + dTTP => CMP + dTDP + H+ in the cytoplasm. cytidine kinase (dTTP:Cytidine) (EC 2.7.1.48), encoded by KP80_RS19155.
- GTP + Uridine => GDP + H+ + UMP in the cytoplasm. uridine kinase (GTP:Uridine) (EC 2.7.1.48), encoded by KP80_RS19155.
- ITP(3-) + Uridine => H+ + IDP(3-) + UMP in the cytoplasm. uridine kinase (ITP:Uridine) (EC 2.7.1.48), encoded by KP80_RS19155.
- Uridine + UTP => H+ + UDP + UMP in the cytoplasm. uridine kinase (UTP:Uridine) (EC 2.7.1.48), encoded by KP80_RS19155.
- dCTP + Uridine => dCDP + H+ + UMP in the cytoplasm. uridine kinase (dCTP:Uridine) (EC 2.7.1.48), encoded by KP80_RS19155.
- dUTP + Uridine => dUDP + H+ + UMP in the cytoplasm. uridine kinase (dUTP:Uridine) (EC 2.7.1.48), encoded by KP80_RS19155.
- dATP + Uridine => dADP + H+ + UMP in the cytoplasm. uridine kinase (dATP:Uridine) (EC 2.7.1.48), encoded by KP80_RS19155.
- dGTP + Uridine => dGDP + H+ + UMP in the cytoplasm. uridine kinase (dGTP:Uridine) (EC 2.7.1.48), encoded by KP80_RS19155.
- dTTP + Uridine => dTDP + H+ + UMP in the cytoplasm. uridine kinase (dTTP:Uridine) (EC 2.7.1.48), encoded by KP80_RS19155.
- alpha-D-Ribose 5-phosphate + uracil <=> H2O + Pseudouridine 5-phosphate in the cytoplasm. yUMP synthetase (EC 4.2.1.70), encoded by (KP80_RS10825 and KP80_RS20145) or (KP80_RS18635 and KP80_RS01250 and KP80_RS00760 and KP80_RS20985 and KP80_RS15500 and (KP80_RS07995 or KP80_RS10365)).